Reactions with no subsystem in Erysipelothrix rhusiopathiae ATCC 19414 (part 1 of 2)
Subsystem of Erysipelothrix_0 (cgj-tang/MAMBO_MCMC_run), a genome-scale metabolic model of Erysipelothrix rhusiopathiae ATCC 19414. It holds 299 reactions and 169 genes.

- H2O + N-Acyl-L-aspartate <=> L-Aspartate + Carboxylic acid in the cytosol_0. N-Acyl-L-aspartate amidohydrolase (EC 3.5.1.15), encoded by fig|525280.3.peg.648.
- H2O + gly-asp-L <=> Glycine + L-Aspartate in the cytosol_0. aminopeptidase (EC 3.4.13.18), encoded by ((fig|525280.3.peg.1425) or (fig|525280.3.peg.606)) or (fig|525280.3.peg.1256).
- H2O + Gly-Phe <=> Glycine + L-Phenylalanine in the cytosol_0. Gly-Phe aminopeptidase (EC 3.4.11.2), encoded by ((fig|525280.3.peg.1425) or (fig|525280.3.peg.606)) or (fig|525280.3.peg.1256).
- H2O + L-alanylglycine <=> Glycine + L-Alanine in the cytosol_0. aminopeptidase (EC 3.4.13.18), encoded by ((fig|525280.3.peg.606) or (fig|525280.3.peg.1425)) or (fig|525280.3.peg.1256).
- H2O + Gly-Tyr <=> Glycine + L-Tyrosine in the cytosol_0. Gly-Try aminopeptidase (EC 3.4.11.2), encoded by ((fig|525280.3.peg.606) or (fig|525280.3.peg.1425)) or (fig|525280.3.peg.1256).
- H2O + Gly-Gln <=> Glycine + L-Glutamine in the cytosol_0. aminopeptidase (EC 3.4.13.18), encoded by ((fig|525280.3.peg.1425) or (fig|525280.3.peg.606)) or (fig|525280.3.peg.1256).
- H2O + Gly-Cys <=> Glycine + L-Cysteine in the cytosol_0. Gly-Cys aminopeptidase (EC 3.4.11.2), encoded by ((fig|525280.3.peg.606) or (fig|525280.3.peg.1425)) or (fig|525280.3.peg.1256).
- H2O + gly-glu-L <=> L-Glutamate + Glycine in the cytosol_0. methionyl aminopeptidase, encoded by ((fig|525280.3.peg.1425) or (fig|525280.3.peg.606)) or (fig|525280.3.peg.1256).
- H2O + ala-L-glu-L <=> L-Glutamate + L-Alanine in the cytosol_0. methionyl aminopeptidase, encoded by ((fig|525280.3.peg.606) or (fig|525280.3.peg.1425)) or (fig|525280.3.peg.1256).
- 2-Oxoglutarate + 4-Hydroxy-L-glutamate <=> L-Glutamate + 4-Hydroxy-2-oxoglutarate in the cytosol_0. 4-Hydroxy-L-glutamate:2-oxoglutarate aminotransferase (EC 2.6.1.23), encoded by fig|525280.3.peg.1095.
- ATP + L-Glutamate + H+ <=> ADP + L-Glutamyl 1-phosphate in the cytosol_0. ATP:L-glutamate 1-phosphotransferase (EC 2.7.2.13), encoded by fig|525280.3.peg.442.
- 41.2914 ATP + 0.00793966 NAD + 0.00793966 NADP + 0.00793966 CoA + 0.00793966 FAD + 0.00793966 Pyridoxal phosphate + 0.00793966 S-Adenosyl-L-methionine + 0.261005 L-Glutamate + 0.00793966 Heme + 0.00793966 Mn2+ + 0.409331 Glycine + 0.00793966 Zn2+ + 0.267561 L-Alanine + 0.0424026 GTP + 0.323695 L-Lysine + 0.148326 L-Aspartate + 0.00793966 GSH + 0.00793966 Sulfate + 0.193398 L-Arginine + 0.0261242 CTP + 0.261005 L-Glutamine + 0.216753 L-Serine + 0.00793966 TPP + 0.00793966 Cu2+ + 0.113498 L-Methionine + 0.0282247 UTP + 0.00793966 Ca2+ + 0.0544956 L-Tryptophan + 0.176189 L-Phenylalanine + 41.257 H+ + 0.11104 L-Tyrosine + 0.056954 L-Cysteine + 0.00793966 Tetrahydrofolate + 0.00793966 Cl- + 0.34746 L-Leucine + 0.0170939 dATP + 0.00793966 Putrescine + 0.0819482 L-Histidine + 0.161028 L-Proline + 0.148326 L-Asparagine + 0.00793966 Co2+ + 0.307716 L-Valine + 0.186842 L-Threonine + 0.00793966 Calomide + 0.00793966 10-Formyltetrahydrofolate + 0.00793966 K+ + 0.00793966 Riboflavin + 0.00978329 dGTP + 0.00793966 Mg + 0.00793966 Spermidine + 0.270429 L-Isoleucine + 0.00793966 5-Methyltetrahydrofolate + 0.00978329 dCTP + 0.0170939 TTP + 0.00793966 Siroheme + 0.00180606 Bactoprenyl diphosphate + 0.00793966 Fe2+ + 0.00793966 fe3 + 0.00180606 tcam + 0.00793966 ACP + 0.00793966 2-Demethylmenaquinone 8 + 0.00793966 Menaquinone 8 + 0.00858713 phosphatidylethanolamine dioctadecanoyl + 0.00858713 Phosphatidylglycerol dioctadecanoyl + 0.00793966 Ubiquinone-8 + 0.00180606 Peptidoglycan polymer (n subunits) + 0.00180606 glycerol teichoic acid (n=45), linked, unsubstituted + 0.00180606 glycerol teichoic acid (n=45), linked, D-ala substituted + 0.00180606 glycerol teichoic acid (n=45), linked, glucose substituted + 0.00858713 Diisoheptadecanoylphosphatidylethanolamine + 0.00858713 Dianteisoheptadecanoylphosphatidylethanolamine + 0.00858713 Diisoheptadecanoylphosphatidylglycerol + 0.00858713 Dianteisoheptadecanoylphosphatidylglycerol + 0.00180606 Stearoyllipoteichoic acid (n=24), linked, unsubstituted + 0.00180606 Isoheptadecanoyllipoteichoic acid (n=24), linked, unsubstituted + 0.00180606 Anteisoheptadecanoyllipoteichoic acid (n=24), linked, unsubstituted + 0.00180606 Stearoyllipoteichoic acid (n=24), linked, glucose substituted + 0.00180606 Isoheptadecanoyllipoteichoic acid (n=24), linked, glucose substituted + 0.00180606 Anteisoheptadecanoyllipoteichoic acid (n=24), linked, glucose substituted + 0.00180606 Stearoyllipoteichoic acid (n=24), linked, N-acetyl-D-glucosamine + 0.00180606 Isoheptadecanoyllipoteichoic acid (n=24), linked, N-acetyl-D-glucosamine + 0.00180606 Anteisoheptadecanoyllipoteichoic acid (n=24), linked, N-acetyl-D-glucosamine + 0.00180606 Stearoyllipoteichoic acid (n=24), linked, D-alanine substituted + 0.00180606 Isoheptadecanoyllipoteichoic acid (n=24), linked, D-alanine substituted + 0.00180606 Anteisoheptadecanoyllipoteichoic acid (n=24), linked, D-alanine substituted + 0.00858713 Stearoylcardiolipin (B. subtilis) + 0.00858713 Isoheptadecanoylcardiolipin (B. subtilis) + 0.00858713 Anteisoheptadecanoylcardiolipin (B. subtilis) + Protein biosynthesis + DNA replication + RNA transcription => 45.354 H2O + 41.257 ADP + 41.2491 Phosphate + 0.184901 PPi + 0.00793966 Dimethylbenzimidazole + 0.00793966 Cobinamide + Biomass + 0.00793966 apo-ACP + 0.00722423 Peptidoglycan polymer (n-1 subunits) in the cytosol_0. GramPositiveBiomass auto biomass, no gene assigned.
- Undecaprenyl-diphospho-N-acetylmuramoyl--N-acetylglucosamine-L-ala-D-glu-meso-2-6-diaminopimeloyl-D-ala-D-ala + Peptidoglycan polymer (n-1 subunits) <=> Bactoprenyl diphosphate + Peptidoglycan polymer (n subunits) in the cytosol_0. Peptidoglycan subunit synthesis, encoded by (fig|525280.3.peg.1063) or (fig|525280.3.peg.1077).
- Prenol-45n teichoic acid + Peptidoglycan polymer (n-1 subunits) => H+ + Undecaprenylphosphate + glycerol teichoic acid (n=45), linked, unsubstituted in the cytosol_0. Teichoic acid (unsubstituted) export (EC 3.6.3.40), encoded by unknown gene.
- Prenol-45n teichoic acid-glucose substituted + Peptidoglycan polymer (n-1 subunits) => H+ + Undecaprenylphosphate + glycerol teichoic acid (n=45), linked, glucose substituted in the cytosol_0. Teichoic acid (glucose substituted) export (EC 3.6.3.40), encoded by unknown gene.
- Prenol-45n teichoic acid-alanine substituted + Peptidoglycan polymer (n-1 subunits) => H+ + Undecaprenylphosphate + glycerol teichoic acid (n=45), linked, D-ala substituted in the cytosol_0. Teichoic acid (D-alanine substituted) export (EC 3.6.3.40), encoded by unknown gene.
- H2O + ala-L-Thr-L <=> L-Alanine + L-Threonine in the cytosol_0. methionyl aminopeptidase, encoded by ((fig|525280.3.peg.606) or (fig|525280.3.peg.1425)) or (fig|525280.3.peg.1256).
- H2O + Ala-Gln <=> L-Alanine + L-Glutamine in the cytosol_0. aminopeptidase (EC 3.4.13.18), encoded by ((fig|525280.3.peg.606) or (fig|525280.3.peg.1425)) or (fig|525280.3.peg.1256).
- H2O + ala-L-asp-L <=> L-Alanine + L-Aspartate in the cytosol_0. aminopeptidase (EC 3.4.13.18), encoded by ((fig|525280.3.peg.606) or (fig|525280.3.peg.1425)) or (fig|525280.3.peg.1256).
- H2O + Ala-His <=> L-Alanine + L-Histidine in the cytosol_0. aminopeptidase (EC 3.4.13.18), encoded by ((fig|525280.3.peg.606) or (fig|525280.3.peg.1425)) or (fig|525280.3.peg.1256).
- H2O + H+ + met-L-ala-L <=> L-Alanine + L-Methionine in the cytosol_0. methionyl aminopeptidase, encoded by ((fig|525280.3.peg.1425) or (fig|525280.3.peg.606)) or (fig|525280.3.peg.1256).
- H2O + Gly-Met <=> Glycine + L-Methionine in the cytosol_0. aminopeptidase (EC 3.4.13.18), encoded by ((fig|525280.3.peg.606) or (fig|525280.3.peg.1425)) or (fig|525280.3.peg.1256).
- H2O + Gly-Leu <=> Glycine + L-Leucine in the cytosol_0. Gly-Leu aminopeptidase (EC 3.4.11.2), encoded by ((fig|525280.3.peg.1425) or (fig|525280.3.peg.606)) or (fig|525280.3.peg.1256).
- H2O + gly-asn-L <=> Glycine + L-Asparagine in the cytosol_0. methionyl aminopeptidase, encoded by ((fig|525280.3.peg.606) or (fig|525280.3.peg.1425)) or (fig|525280.3.peg.1256).
- H2O + O-Acylcarnitine <=> Carboxylic acid + H+ + Carnitine in the cytosol_0. O-Acylcarnitine acylhydrolase (EC 3.1.1.28), encoded by fig|525280.3.peg.1291.
- H2O + Amide <=> NH3 + Carboxylic acid in the cytosol_0. rxn07056 (EC 3.5.1.1, 3.5.1.12, 3.5.1.19), encoded by fig|525280.3.peg.1458.
- ATP + CoA + fa6 => PPi + AMP + fa6coa in the cytosol_0. FACOAL160(ISO) (EC 6.2.1.3), encoded by fig|525280.3.peg.1467.
- 24 CDPglycerol + Diglucosyl-1,2 diisohexadecanoylglycerol <=> 24 CMP + 24 H+ + Isohexadecanoyllipoteichoic acid (n=24), linked, unsubstituted in the cytosol_0. isohexadecanoyl-lipoteichoic acid synthesis (n=24), linked, unsubstituted (EC 2.7.8.12), encoded by fig|525280.3.peg.1257.
- => DNA replication in the cytosol_0. DNA replication, encoded by (fig|525280.3.peg.760) and (fig|525280.3.peg.783) and (fig|525280.3.peg.761) and (fig|525280.3.peg.1210) and (fig|525280.3.peg.742) and (fig|525280.3.peg.72) and (fig|525280.3.peg.814) and ((fig|525280.3.peg.844) or (fig|525280.3.peg.212) or (fig|525280.3.peg.828)) and (fig|525280.3.peg.1351) and (fig|525280.3.peg.64) and (fig|525280.3.peg.813) and (fig|525280.3.peg.1174) and unknown genes and (fig|525280.3.peg.185) and (fig|525280.3.peg.85) and (fig|525280.3.peg.71) and (fig|525280.3.peg.823) and unknown gene and (fig|525280.3.peg.65) and (fig|525280.3.peg.59) and (fig|525280.3.peg.722) and unknown gene.
- ATP + H+ + ribose-5-phosphate <=> ADP + Ribose 1,5-bisphosphate in the cytosol_0. ATP:D-ribose-5-phosphate 1-phosphotransferase (EC 2.7.1.18), encoded by fig|525280.3.peg.163.
- H2O + 1-Acyl-sn-glycero-3-phosphoethanolamine hexadec-9-enoyl <=> H+ + Glycerophosphoethanolamine + hexadecenoate in the cytosol_0. Lysophospholipase L1 (2-acylglycerophosphoethanolamine, n-C16:1) (periplasm) (EC 3.1.1.5), encoded by (fig|525280.3.peg.339) or (fig|525280.3.peg.544) or (fig|525280.3.peg.1524).
- H2O + 2-Acyl-sn-glycero-3-phosphoethanolamine dodecanoyl <=> H+ + Glycerophosphoethanolamine + ddca in the cytosol_0. Lysophospholipase L2 (2-acylglycerophosphoethanolamine, n-C12:0) (EC 3.1.1.5), encoded by (fig|525280.3.peg.1524) or (fig|525280.3.peg.339) or (fig|525280.3.peg.544).
- H2O + L-2-Lysophosphatidylethanolamine <=> H+ + Glycerophosphoethanolamine + octadecenoate in the cytosol_0. Lysophospholipase L1 (2-acylglycerophosphoethanolamine, n-C18:1) (periplasm) (EC 3.1.1.5), encoded by (fig|525280.3.peg.544) or (fig|525280.3.peg.339) or (fig|525280.3.peg.1524).
- H2O + 2-Acyl-sn-glycero-3-phosphoethanolamine (n-C16:0) <=> H+ + Palmitate + Glycerophosphoethanolamine in the cytosol_0. Lysophospholipase L2 (2-acylglycerophosphoethanolamine, n-C16:0) (EC 3.1.1.5), encoded by (fig|525280.3.peg.1524) or (fig|525280.3.peg.544) or (fig|525280.3.peg.339).
- H2O + 1-hexadecanoyl-sn-glycerol 3-phosphate <=> 2 H+ + Glycerol-3-phosphate + Palmitate in the cytosol_0. Lysophospholipase L1 (2-acylglycerophosphotidate, n-C16:0) (periplasm) (EC 3.1.1.5), encoded by (fig|525280.3.peg.544) or (fig|525280.3.peg.339) or (fig|525280.3.peg.1524).
- Glycerol-3-phosphate + CDP-1,2-diisopentadecanoylglycerol <=> CMP + Diisopentadecanoylphosphatidylglycerophosphate in the cytosol_0. isopentadecanoyl-CDPdiacylglycerol:sn-glycerol-3-phosphate 3-phosphatidyltransferase (EC 2.7.8.5), encoded by fig|525280.3.peg.1073.
- H2O + 2-dodecanoyl-sn-glycerol 3-phosphate <=> 2 H+ + Glycerol-3-phosphate + ddca in the cytosol_0. Lysophospholipase L2 (2-acylglycerophosphotidate, n-C12:0) (EC 3.1.1.5), encoded by (fig|525280.3.peg.1524) or (fig|525280.3.peg.544) or (fig|525280.3.peg.339).
- H2O + 1-dodecanoyl-sn-glycerol 3-phosphate <=> H+ + Glycerol-3-phosphate + ddca in the cytosol_0. Lysophospholipase L1 (2-acylglycerophosphotidate, n-C12:0) (periplasm) (EC 3.1.1.5), encoded by (fig|525280.3.peg.1524) or (fig|525280.3.peg.339) or (fig|525280.3.peg.544).
- H2O + 2-octadec-11-enoyl-sn-glycerol 3-phosphate <=> 2 H+ + Glycerol-3-phosphate + octadecenoate in the cytosol_0. Lysophospholipase L2 (2-acylglycerophosphotidate, n-C18:1) (EC 3.1.1.5), encoded by (fig|525280.3.peg.1524) or (fig|525280.3.peg.339) or (fig|525280.3.peg.544).
- H2O + Glycerophosphoglycerol <=> H+ + Glycerol-3-phosphate + Glycerol in the cytosol_0. Glycerophosphodiester phosphodiesterase (Glycerophosphoglycerol) (EC 3.1.4.46), encoded by fig|525280.3.peg.1503.
- H2O + 1-octadec-11-enoyl-sn-glycerol 3-phosphate <=> 2 H+ + Glycerol-3-phosphate + octadecenoate in the cytosol_0. Lysophospholipase L1 (2-acylglycerophosphotidate, n-C18:1) (periplasm) (EC 3.1.1.5), encoded by (fig|525280.3.peg.339) or (fig|525280.3.peg.544) or (fig|525280.3.peg.1524).
- Glycerol-3-phosphate + CDP-1,2-dianteisopentadecanoylglycerol <=> CMP + Dianteisopentadecanoylphosphatidylglycerophosphate in the cytosol_0. anteisopentadecanoyl-CDPdiacylglycerol:sn-glycerol-3-phosphate 3-phosphatidyltransferase (EC 2.7.8.5), encoded by fig|525280.3.peg.1073.
- Glycerol-3-phosphate + CDP-1,2-dihexadecanoylglycerol <=> CMP + Phosphatidylglycerophosphate dihexadecanoyl in the cytosol_0. Phosphatidylglycerol synthase (n-C16:0) (EC 2.7.8.5), encoded by fig|525280.3.peg.1073.
- Glycerol-3-phosphate + CDP-1,2-dioctadec-11-enoylglycerol <=> CMP + Phosphatidylglycerophosphate dioctadec-11-enoyl in the cytosol_0. Phosphatidylglycerol synthase (n-C18:1) (EC 2.7.8.5), encoded by fig|525280.3.peg.1073.
- H2O + 2-octadecanoyl-sn-glycerol 3-phosphate <=> 2 H+ + Glycerol-3-phosphate + ocdca in the cytosol_0. Lysophospholipase L2 (2-acylglycerophosphotidate, n-C18:0) (EC 3.1.1.5), encoded by (fig|525280.3.peg.1524) or (fig|525280.3.peg.339) or (fig|525280.3.peg.544).
- H2O + 1-octadecanoyl-sn-glycerol 3-phosphate <=> H+ + Glycerol-3-phosphate + ocdca in the cytosol_0. Lysophospholipase L1 (2-acylglycerophosphotidate, n-C18:0) (periplasm) (EC 3.1.1.5), encoded by (fig|525280.3.peg.544) or (fig|525280.3.peg.339) or (fig|525280.3.peg.1524).
- Glycerol-3-phosphate + CDP-1,2-diisohexadecanoylglycerol <=> CMP + Diisohexadecanoylphosphatidylglycerophosphate in the cytosol_0. isohexadecanoyl-CDPdiacylglycerol:sn-glycerol-3-phosphate 3-phosphatidyltransferase (EC 2.7.8.5), encoded by fig|525280.3.peg.1073.
- H2O + 2-hexadec-9-enoyl-sn-glycerol 3-phosphate <=> 2 H+ + Glycerol-3-phosphate + hexadecenoate in the cytosol_0. Lysophospholipase L2 (2-acylglycerophosphotidate, n-C16:1) (EC 3.1.1.5), encoded by (fig|525280.3.peg.544) or (fig|525280.3.peg.339) or (fig|525280.3.peg.1524).
- Glycerol-3-phosphate + CDP-1,2-dioctadecanoylglycerol <=> CMP + Phosphatidylglycerophosphate dioctadecanoyl in the cytosol_0. Phosphatidylglycerol synthase (n-C18:0) (EC 2.7.8.5), encoded by fig|525280.3.peg.1073.
- H2O + 2-hexadecanoyl-sn-glycerol 3-phosphate <=> 2 H+ + Glycerol-3-phosphate + Palmitate in the cytosol_0. Lysophospholipase L2 (2-acylglycerophosphotidate, n-C16:0) (EC 3.1.1.5), encoded by (fig|525280.3.peg.1524) or (fig|525280.3.peg.544) or (fig|525280.3.peg.339).
- Glycerol-3-phosphate + CDP-1,2-ditetradec-7-enoylglycerol <=> CMP + Phosphatidylglycerophosphate ditetradec-7-enoyl in the cytosol_0. Phosphatidylglycerol synthase (n-C14:1) (EC 2.7.8.5), encoded by fig|525280.3.peg.1073.
- H2O + 2-tetradecanoyl-sn-glycerol 3-phosphate <=> 2 H+ + Glycerol-3-phosphate + Myristic acid in the cytosol_0. Lysophospholipase L2 (2-acylglycerophosphotidate, n-C14:0) (EC 3.1.1.5), encoded by (fig|525280.3.peg.339) or (fig|525280.3.peg.544) or (fig|525280.3.peg.1524).
- Glycerol-3-phosphate + CDP-1,2-dianteisoheptadecanoylglycerol <=> CMP + Dianteisoheptadecanoylphosphatidylglycerophosphate in the cytosol_0. anteisoheptadecanoyl-CDPdiacylglycerol:sn-glycerol-3-phosphate 3-phosphatidyltransferase (EC 2.7.8.5), encoded by fig|525280.3.peg.1073.
- H2O + Dianteisoheptadecanoylphosphatidylglycerophosphate => Phosphate + H+ + Dianteisoheptadecanoylphosphatidylglycerol in the cytosol_0. anteisoheptadecanoyl-Phosphatidylglycerophosphate phosphohydrolase (EC 3.1.3.27), encoded by unknown gene.
- 2 Dianteisoheptadecanoylphosphatidylglycerol <=> Glycerol + Anteisoheptadecanoylcardiolipin (B. subtilis) in the cytosol_0. anteisoheptadecanoyl-cardiolipin synthase, encoded by fig|525280.3.peg.1355.
- 2 Phosphatidylglycerol dioctadecanoyl <=> Glycerol + Stearoylcardiolipin (B. subtilis) in the cytosol_0. stearoyl-cardiolipin synthase, encoded by fig|525280.3.peg.1355.
- 2 Diisoheptadecanoylphosphatidylglycerol <=> Glycerol + Isoheptadecanoylcardiolipin (B. subtilis) in the cytosol_0. isoheptadecanoyl-cardiolipin synthase, encoded by fig|525280.3.peg.1355.
- 2 Phosphatidylglycerol ditetradecanoyl <=> Glycerol + Myristoylcardiolipin (B. subtilis) in the cytosol_0. myristoyl-cardiolipin synthase, encoded by fig|525280.3.peg.1355.
- 2 Diisohexadecanoylphosphatidylglycerol <=> Glycerol + Isohexadecanoylcardiolipin (B. subtilis) in the cytosol_0. isohexadecanoyl-cardiolipin synthase, encoded by fig|525280.3.peg.1355.
- 2 Diisopentadecanoylphosphatidylglycerol <=> Glycerol + Isopentadecanoylcardiolipin (B. subtilis) in the cytosol_0. isopentadecanoyl-cardiolipin synthase, encoded by fig|525280.3.peg.1355.
- 2 Phosphatidylglycerol dihexadecanoyl <=> Glycerol + Palmitoylcardiolipin (B. subtilis) in the cytosol_0. palmitoyl-cardiolipin synthase, encoded by fig|525280.3.peg.1355.
- 2 Diisotetradecanoylphosphatidylglycerol <=> Glycerol + Isotetradecanoylcardiolipin (B. subtilis) in the cytosol_0. isotetradecanoyl-cardiolipin synthase, encoded by fig|525280.3.peg.1355.
- 2 Dianteisopentadecanoylphosphatidylglycerol <=> Glycerol + Anteisopentadecanoylcardiolipin (B. subtilis) in the cytosol_0. anteisopentadecanoyl-cardiolipin synthase, encoded by fig|525280.3.peg.1355.
- Glycerol-3-phosphate + CDP-1,2-ditetradecanoylglycerol <=> CMP + Phosphatidylglycerophosphate ditetradecanoyl in the cytosol_0. Phosphatidylglycerol synthase (n-C14:0) (EC 2.7.8.5), encoded by fig|525280.3.peg.1073.
- Glycerol-3-phosphate + CDP-1,2-diisoheptadecanoylglycerol <=> CMP + Diisoheptadecanoylphosphatidylglycerophosphate in the cytosol_0. isoheptadecanoyl-CDPdiacylglycerol:sn-glycerol-3-phosphate 3-phosphatidyltransferase (EC 2.7.8.5), encoded by fig|525280.3.peg.1073.
- H2O + Diisoheptadecanoylphosphatidylglycerophosphate => Phosphate + H+ + Diisoheptadecanoylphosphatidylglycerol in the cytosol_0. isoheptadecanoyl-Phosphatidylglycerophosphate phosphohydrolase (EC 3.1.3.27), encoded by unknown gene.
- H2O + 1-hexadec-9-enoyl-sn-glycerol 3-phosphate <=> 2 H+ + Glycerol-3-phosphate + hexadecenoate in the cytosol_0. Lysophospholipase L1 (2-acylglycerophosphotidate, n-C16:1) (periplasm) (EC 3.1.1.5), encoded by (fig|525280.3.peg.339) or (fig|525280.3.peg.544) or (fig|525280.3.peg.1524).
- Glycerol-3-phosphate + CDP-1,2-diisotetradecanoylglycerol <=> CMP + Diisotetradecanoylphosphatidylglycerophosphate in the cytosol_0. isotetradecanoyl-CDPdiacylglycerol:sn-glycerol-3-phosphate 3-phosphatidyltransferase (EC 2.7.8.5), encoded by fig|525280.3.peg.1073.
- H2O + 1-tetradecanoyl-sn-glycerol 3-phosphate <=> H+ + Glycerol-3-phosphate + Myristic acid in the cytosol_0. Lysophospholipase L1 (2-acylglycerophosphotidate, n-C14:0) (periplasm) (EC 3.1.1.5), encoded by (fig|525280.3.peg.1524) or (fig|525280.3.peg.339) or (fig|525280.3.peg.544).
- Glycerol-3-phosphate + CDP-1,2-didodecanoylglycerol <=> CMP + Phosphatidylglycerophosphate didodecanoyl in the cytosol_0. Phosphatidylglycerol synthase (n-C12:0) (EC 2.7.8.5), encoded by fig|525280.3.peg.1073.
- Glycerol-3-phosphate + CDP-1,2-dihexadec-9-enoylglycerol <=> CMP + Phosphatidylglycerophosphate dihexadec-9-enoyl in the cytosol_0. Phosphatidylglycerol synthase (n-C16:1) (EC 2.7.8.5), encoded by fig|525280.3.peg.1073.
- Glycerol-3-phosphate + fa12coa => CoA + 1-anteisoheptadecanoyl-sn-glycerol 3-phosphate in the cytosol_0. anteisoheptadecanoyl-glycerol-3-phosphate O-acyltransferase (EC 2.3.1.15), encoded by unknown gene.
- fa12coa + 1-anteisoheptadecanoyl-sn-glycerol 3-phosphate => CoA + H+ + 1,2-dianteisoheptadecanoyl-sn-glycerol 3-phosphate in the cytosol_0. anteisoheptadecanoyl-1-acylglycerol-3-phosphate O-acyltransferase (EC 2.3.1.51), encoded by unknown gene.
- ATP + 1,2-Dianteisoheptadecanoyl-sn-glycerol <=> ADP + 1,2-dianteisoheptadecanoyl-sn-glycerol 3-phosphate in the cytosol_0. anteisoheptadecanoyl-Diacylglycerol kinase (EC 2.7.1.107), encoded by fig|525280.3.peg.778.
- CTP + 1,2-dianteisoheptadecanoyl-sn-glycerol 3-phosphate <=> PPi + H+ + CDP-1,2-dianteisoheptadecanoylglycerol in the cytosol_0. anteisoheptadecanoyl-phosphatidate cytidylyltransferase (EC 2.7.7.41), encoded by fig|525280.3.peg.1089.
- L-Serine + CDP-1,2-dianteisoheptadecanoylglycerol => CMP + 2 H+ + Dianteisoheptadecanoylphosphatidylserine in the cytosol_0. anteisoheptadecanoyl-CDPdiacylglycerol-serine O-phosphatidyltransferase (EC 2.7.8.8), encoded by unknown gene.
- 2 H+ + Dianteisoheptadecanoylphosphatidylserine => CO2 + Dianteisoheptadecanoylphosphatidylethanolamine in the cytosol_0. anteisoheptadecanoyl-phosphatidylserine decarboxylase (EC 4.1.1.65), encoded by unknown gene.
- Glycerol-3-phosphate + fa11coa => CoA + 1-isoheptadecanoyl-sn-glycerol 3-phosphate in the cytosol_0. isoheptadecanoyl-glycerol-3-phosphate O-acyltransferase (EC 2.3.1.15), encoded by unknown gene.
- fa11coa + 1-isoheptadecanoyl-sn-glycerol 3-phosphate => CoA + H+ + 1,2-diisoheptadecanoyl-sn-glycerol 3-phosphate in the cytosol_0. isoheptadecanoyl-1-acylglycerol-3-phosphate O-acyltransferase (EC 2.3.1.51), encoded by unknown gene.
- ATP + 1,2-Diisoheptadecanoyl-sn-glycerol <=> ADP + 1,2-diisoheptadecanoyl-sn-glycerol 3-phosphate in the cytosol_0. isoheptadecanoyl-Diacylglycerol kinase (EC 2.7.1.107), encoded by fig|525280.3.peg.778.
- CTP + 1,2-diisoheptadecanoyl-sn-glycerol 3-phosphate <=> PPi + H+ + CDP-1,2-diisoheptadecanoylglycerol in the cytosol_0. isoheptadecanoyl-phosphatidate cytidylyltransferase (EC 2.7.7.41), encoded by fig|525280.3.peg.1089.
- L-Serine + CDP-1,2-diisoheptadecanoylglycerol => CMP + 2 H+ + Diisoheptadecanoylphosphatidylserine in the cytosol_0. isoheptadecanoyl-CDPdiacylglycerol-serine O-phosphatidyltransferase (EC 2.7.8.8), encoded by unknown gene.
- 2 H+ + Diisoheptadecanoylphosphatidylserine => CO2 + Diisoheptadecanoylphosphatidylethanolamine in the cytosol_0. isoheptadecanoyl-phosphatidylserine decarboxylase (EC 4.1.1.65), encoded by unknown gene.
- H2O + 2-Acyl-sn-glycero-3-phosphoethanolamine tetradecanoyl <=> H+ + Glycerophosphoethanolamine + Myristic acid in the cytosol_0. Lysophospholipase L2 (2-acylglycerophosphoethanolamine, n-C14:0) (EC 3.1.1.5), encoded by (fig|525280.3.peg.1524) or (fig|525280.3.peg.339) or (fig|525280.3.peg.544).
- H2O + 2-Acyl-sn-glycero-3-phosphoethanolamine octadec-11-enoyl <=> H+ + Glycerophosphoethanolamine + octadecenoate in the cytosol_0. Lysophospholipase L2 (2-acylglycerophosphoethanolamine, n-C18:1) (EC 3.1.1.5), encoded by (fig|525280.3.peg.544) or (fig|525280.3.peg.339) or (fig|525280.3.peg.1524).
- H2O + 2-Acyl-sn-glycero-3-phosphoethanolamine (n-C18:0) <=> H+ + Glycerophosphoethanolamine + ocdca in the cytosol_0. Lysophospholipase L2 (2-acylglycerophosphoethanolamine, n-C18:0) (EC 3.1.1.5), encoded by (fig|525280.3.peg.1524) or (fig|525280.3.peg.339) or (fig|525280.3.peg.544).
- H2O + 1-Acyl-sn-glycero-3-phosphoethanolamine tetradecanoyl <=> H+ + Glycerophosphoethanolamine + Myristic acid in the cytosol_0. Lysophospholipase L1 (2-acylglycerophosphoethanolamine, n-C14:0) (periplasm) (EC 3.1.1.5), encoded by (fig|525280.3.peg.1524) or (fig|525280.3.peg.544) or (fig|525280.3.peg.339).
- H2O + 1-Acyl-sn-glycero-3-phosphoethanolamine dodecanoyl <=> H+ + Glycerophosphoethanolamine + ddca in the cytosol_0. Lysophospholipase L1 (2-acylglycerophosphoethanolamine, n-C12:0) (periplasm) (EC 3.1.1.5), encoded by (fig|525280.3.peg.544) or (fig|525280.3.peg.339) or (fig|525280.3.peg.1524).
- H2O + 1-Acyl-sn-glycero-3-phosphoethanolamine hexadecanoyl <=> H+ + Palmitate + Glycerophosphoethanolamine in the cytosol_0. Lysophospholipase L1 (2-acylglycerophosphoethanolamine, n-C16:0) (periplasm) (EC 3.1.1.5), encoded by (fig|525280.3.peg.544) or (fig|525280.3.peg.339) or (fig|525280.3.peg.1524).
- H2O + 1-Acyl-sn-glycero-3-phosphoglycerol hexadecanoyl <=> H+ + Palmitate + Glycerophosphoglycerol in the cytosol_0. Lysophospholipase L1 (2-acylglycerophosphoglycerol, n-C16:0) (periplasm) (EC 3.1.1.5), encoded by (fig|525280.3.peg.1524) or (fig|525280.3.peg.544) or (fig|525280.3.peg.339).
- H2O + 2-Acyl-sn-glycero-3-phosphoglycerol hexadecanoyl <=> H+ + Palmitate + Glycerophosphoglycerol in the cytosol_0. Lysophospholipase L2 (2-acylglycerophosphoglycerol, n-C16:0) (EC 3.1.1.5), encoded by (fig|525280.3.peg.544) or (fig|525280.3.peg.339) or (fig|525280.3.peg.1524).
- H2O + 1-Acyl-sn-glycero-3-phosphoglycerol hexadec-9-enoyl <=> H+ + Glycerophosphoglycerol + hexadecenoate in the cytosol_0. Lysophospholipase L1 (2-acylglycerophosphoglycerol, n-C16:1) (periplasm) (EC 3.1.1.5), encoded by (fig|525280.3.peg.544) or (fig|525280.3.peg.339) or (fig|525280.3.peg.1524).
- H2O + 2-Acyl-sn-glycero-3-phosphoglycerol dodecanoyl <=> H+ + ddca + Glycerophosphoglycerol in the cytosol_0. Lysophospholipase L2 (2-acylglycerophosphoglycerol, n-C12:0) (EC 3.1.1.5), encoded by (fig|525280.3.peg.339) or (fig|525280.3.peg.544) or (fig|525280.3.peg.1524).
- H2O + 1-Acyl-sn-glycero-3-phosphoglycerol dodecanoyl <=> H+ + ddca + Glycerophosphoglycerol in the cytosol_0. Lysophospholipase L1 (2-acylglycerophosphoglycerol, n-C12:0) (periplasm) (EC 3.1.1.5), encoded by (fig|525280.3.peg.544) or (fig|525280.3.peg.339) or (fig|525280.3.peg.1524).
- H2O + 1-Acyl-sn-glycero-3-phosphoglycerol octadecanoyl <=> H+ + ocdca + Glycerophosphoglycerol in the cytosol_0. Lysophospholipase L1 (2-acylglycerophosphoglycerol, n-C18:0) (periplasm) (EC 3.1.1.5), encoded by (fig|525280.3.peg.544) or (fig|525280.3.peg.339) or (fig|525280.3.peg.1524).
- H2O + 2-Acyl-sn-glycero-3-phosphoglycerol octadecanoyl <=> H+ + ocdca + Glycerophosphoglycerol in the cytosol_0. Lysophospholipase L2 (2-acylglycerophosphoglycerol, n-C18:0) (EC 3.1.1.5), encoded by (fig|525280.3.peg.339) or (fig|525280.3.peg.544) or (fig|525280.3.peg.1524).
- H+ + ocdca + 2-octadecanoyl-sn-glycerol 3-phosphate => H2O + 1,2-dioctadecanoyl-sn-glycerol 3-phosphate in the cytosol_0. Phospholipase A1 (phosphatidate, n-C18:0) (periplasm) (EC 3.1.1.32), encoded by unknown gene.
- CTP + 1,2-dioctadecanoyl-sn-glycerol 3-phosphate <=> PPi + H+ + CDP-1,2-dioctadecanoylglycerol in the cytosol_0. CDP-diacylglycerol synthetase (n-C18:0) (EC 2.7.7.41), encoded by fig|525280.3.peg.1089.
- ATP + 1,2-Diacyl-sn-glycerol dioctadecanoyl <=> ADP + 1,2-dioctadecanoyl-sn-glycerol 3-phosphate in the cytosol_0. diacylglycerol kinase (n-C18:0) (EC 2.7.1.107), encoded by fig|525280.3.peg.778.
- H+ + ocdca + 2-Acyl-sn-glycero-3-phosphoglycerol octadecanoyl => H2O + Phosphatidylglycerol dioctadecanoyl in the cytosol_0. Phospholipase A1 (phosphatidylglycerol, n-C18:0) (periplasm) (EC 3.1.1.32), encoded by unknown gene.
- H+ + ocdca + 2-Acyl-sn-glycero-3-phosphoethanolamine (n-C18:0) => H2O + phosphatidylethanolamine dioctadecanoyl in the cytosol_0. Phospholipase A1 (phosphatidylethanolamine, n-C18:0) (periplasm) (EC 3.1.1.32), encoded by unknown gene.
- H2O + 1-Acyl-sn-glycero-3-phosphoglycerol tetradec-7-enoyl <=> H+ + Glycerophosphoglycerol + tetradecenoate in the cytosol_0. Lysophospholipase L1 (2-acylglycerophosphoglycerol, n-C14:1) (periplasm) (EC 3.1.1.5), encoded by (fig|525280.3.peg.1524) or (fig|525280.3.peg.544) or (fig|525280.3.peg.339).
- H2O + 2-Acyl-sn-glycero-3-phosphoglycerol tetradecanoyl <=> H+ + Glycerophosphoglycerol + Myristic acid in the cytosol_0. Lysophospholipase L2 (2-acylglycerophosphoglycerol, n-C14:0) (EC 3.1.1.5), encoded by (fig|525280.3.peg.1524) or (fig|525280.3.peg.339) or (fig|525280.3.peg.544).
- H2O + 2-Acyl-sn-glycero-3-phosphoglycerol octadec-11-enoyl <=> H+ + Glycerophosphoglycerol + octadecenoate in the cytosol_0. Lysophospholipase L2 (2-acylglycerophosphoglycerol, n-C18:1) (EC 3.1.1.5), encoded by (fig|525280.3.peg.1524) or (fig|525280.3.peg.339) or (fig|525280.3.peg.544).
- H2O + 1-Acyl-sn-glycero-3-phosphoglycerol tetradecanoyl <=> H+ + Glycerophosphoglycerol + Myristic acid in the cytosol_0. Lysophospholipase L1 (2-acylglycerophosphoglycerol, n-C14:0) (periplasm) (EC 3.1.1.5), encoded by (fig|525280.3.peg.1524) or (fig|525280.3.peg.544) or (fig|525280.3.peg.339).
- H2O + 1-Acyl-sn-glycero-3-phosphoglycerol octadec-11-enoyl <=> H+ + Glycerophosphoglycerol + octadecenoate in the cytosol_0. Lysophospholipase L1 (2-acylglycerophosphoglycerol, n-C18:1) (periplasm) (EC 3.1.1.5), encoded by (fig|525280.3.peg.1524) or (fig|525280.3.peg.339) or (fig|525280.3.peg.544).
- H2O + 2-Acyl-sn-glycero-3-phosphoglycerol hexadec-9-enoyl <=> H+ + Glycerophosphoglycerol + hexadecenoate in the cytosol_0. Lysophospholipase L2 (2-acylglycerophosphoglycerol, n-C16:1) (EC 3.1.1.5), encoded by (fig|525280.3.peg.1524) or (fig|525280.3.peg.339) or (fig|525280.3.peg.544).
- ATP + CoA + hexadecenoate => PPi + AMP + Hexadecenoyl-CoA in the cytosol_0. fatty-acid--CoA ligase (hexadecenoate), peroxisomal, encoded by fig|525280.3.peg.1467.
- H2O + 2-Acyl-sn-glycero-3-phosphoethanolamine hexadec-9-enoyl <=> H+ + Glycerophosphoethanolamine + hexadecenoate in the cytosol_0. Lysophospholipase L2 (2-acylglycerophosphoethanolamine, n-C16:1) (EC 3.1.1.5), encoded by (fig|525280.3.peg.1524) or (fig|525280.3.peg.544) or (fig|525280.3.peg.339).
- H2O + 1-Acyl-sn-glycero-3-phosphoethanolamine tetradec-7-enoyl <=> H+ + Glycerophosphoethanolamine + tetradecenoate in the cytosol_0. Lysophospholipase L1 (2-acylglycerophosphoethanolamine, n-C14:1) (periplasm) (EC 3.1.1.5), encoded by (fig|525280.3.peg.339) or (fig|525280.3.peg.544) or (fig|525280.3.peg.1524).
- ATP + CoA + octadecenoate => PPi + AMP + Octadecenoyl-CoA in the cytosol_0. fatty-acid--CoA ligase (octadecenoate), encoded by fig|525280.3.peg.1467.
- H2O + Deoxylimonate <=> H+ + Deoxylimononic acid D-ring-lactone in the cytosol_0. Deoxylimonate A-ring-lactonohydrolase (EC 3.1.1.46), encoded by (fig|525280.3.peg.339) or (fig|525280.3.peg.544) or (fig|525280.3.peg.1524).
- CMP-N-acetylneuraminate + GT1a <=> CMP + H+ + GQ1 in the cytosol_0. rxn03463 (EC 2.4.99.8), encoded by fig|525280.3.peg.861.
- Neu5Ac + GT1b <=> H2O + GQ1 in the cytosol_0. Acylneuraminyl hydrolase (EC 3.2.1.18), encoded by fig|525280.3.peg.1436.
- H2O + LACT <=> D-Glucose + Galactose in the cytosol_0. Lactose galactohydrolase (EC 3.2.1.108, 3.2.1.23), encoded by (fig|525280.3.peg.967) or (fig|525280.3.peg.967).
- 2 H+ + 2 Glucose-1-phosphate <=> D-Glucose + D-glucose-1,6-biphosphate in the cytosol_0. D-Glucose-1-phosphate:D-glucose-1-phosphate 6-phosphotransferase (EC 2.7.1.41), encoded by fig|525280.3.peg.534.
- D-Glucose <=> D-Fructose in the cytosol_0. D glucose aldose ketose isomerase (EC 5.3.1.5), encoded by fig|525280.3.peg.1571.
- H2O + alpha-Methyl-D-glucoside <=> D-Glucose + Methanol in the cytosol_0. beta-glucosidase (methyl-alpha-D-glucoside) (EC 3.2.1.21), encoded by fig|525280.3.peg.1436.
- H2O + beta-Methylglucoside <=> D-Glucose + Methanol in the cytosol_0. beta-glucosidase (EC 3.2.1.21), encoded by fig|525280.3.peg.1436.
- H2O + GA1 <=> Galactose + GA2 in the cytosol_0. Gal beta1 3GalNAc beta1 4Gal beta1 4Glc beta1 1Cer galactohydrolase (EC 3.2.1.23), encoded by fig|525280.3.peg.967.
- H2O + GM2 <=> Neu5Ac + GA2 in the cytosol_0. rxn06752 (EC 3.2.1.18), encoded by fig|525280.3.peg.1436.
- Neu5Ac + LacCer <=> H2O + GM3 in the cytosol_0. rxn06394 (EC 3.2.1.18), encoded by fig|525280.3.peg.1436.
- H2O + GT1b <=> Neu5Ac + GD1b in the cytosol_0. rxn03467 (EC 3.2.1.18), encoded by fig|525280.3.peg.1436.
- Neu5Ac + GM1 <=> H2O + GD1a in the cytosol_0. rxn06760 (EC 3.2.1.18), encoded by fig|525280.3.peg.1436.
- CMP-N-acetylneuraminate + GD1a <=> CMP + H+ + GT1b in the cytosol_0. rxn03185 (EC 2.4.99.8), encoded by fig|525280.3.peg.861.
- CMP-N-acetylneuraminate + GM1 <=> CMP + H+ + GD1b in the cytosol_0. rxn06759 (EC 2.4.99.8), encoded by fig|525280.3.peg.861.
- ATP + Nucleoside phosphate <=> ADP + NDP in the cytosol_0. ATP:nucleoside-phosphate phosphotransferase (EC 2.7.4.4), encoded by fig|525280.3.peg.721.
- ATP + 1,2-Diacyl-sn-glycerol ditetradec-7-enoyl <=> ADP + 1,2-ditetradec-7-enoyl-sn-glycerol 3-phosphate in the cytosol_0. diacylglycerol kinase (n-C14:1) (EC 2.7.1.107), encoded by fig|525280.3.peg.778.
- CTP + 1,2-ditetradec-7-enoyl-sn-glycerol 3-phosphate <=> PPi + H+ + CDP-1,2-ditetradec-7-enoylglycerol in the cytosol_0. CDP-diacylglycerol synthetase (n-C14:1) (EC 2.7.7.41), encoded by fig|525280.3.peg.1089.
- ATP + H2CO3 + Holo-[carboxylase] <=> ADP + Phosphate + H+ + Carboxybiotin-carboxyl-carrier protein in the cytosol_0. biotin-carboxyl-carrier-protein:carbon-dioxide ligase (ADP-forming) (EC 6.3.4.14), encoded by unknown gene and (fig|525280.3.peg.999) and unknown genes.
- NADP + Thiomorpholine 3-carboxylate <=> NADPH + H+ + 3,4-Dehydrothiomorpholine-3-carboxylate in the cytosol_0. thiomorpholine-3-carboxylate:NADP+ 5,6-oxidoreductase (EC 1.5.1.25), encoded by fig|525280.3.peg.259.
- NAD + Thiomorpholine 3-carboxylate <=> NADH + H+ + 3,4-Dehydrothiomorpholine-3-carboxylate in the cytosol_0. thiomorpholine-3-carboxylate:NAD+ 5,6-oxidoreductase (EC 1.5.1.25), encoded by fig|525280.3.peg.259.
- NADH + H+ + 2-Demethylmenaquinone 8 <=> NAD + 2-Demethylmenaquinol 8 in the cytosol_0. quinone reductase (EC 1.6.5.2, 1.6.5.3), encoded by fig|525280.3.peg.803.
- NADH + 2 H+ + Riboflavin <=> NAD + Reduced riboflavin in the cytosol_0. reduced riboflavin NAD oxidoreductase (EC 1.5.1.30, 1.5.1.41), encoded by fig|525280.3.peg.131.
- NAD + TTP <=> NADP + H+ + dTDP in the cytosol_0. NAD kinase (dTTP) (EC 2.7.1.23), encoded by fig|525280.3.peg.55.
- H2O + gly-pro-L => Glycine + L-Proline in the cytosol_0. methionyl aminopeptidase, encoded by ((fig|525280.3.peg.1425) or (fig|525280.3.peg.606)) or (fig|525280.3.peg.1256).
- ATP + CoA + fa4 => PPi + AMP + fa4coa in the cytosol_0. FACOAL150(anteiso) (EC 6.2.1.3), encoded by fig|525280.3.peg.1467.
- L-Lactate + Ubiquinone-8 => Pyruvate + Ubiquinol-8 in the cytosol_0. lactate oxidation (EC 1.1.2.3), encoded by fig|525280.3.peg.1584.
- ATP + 1,2-Diisopentadecanoyl-sn-glycerol <=> ADP + 1,2-diisopentadecanoyl-sn-glycerol 3-phosphate in the cytosol_0. isopentadecanoyl-Diacylglycerol kinase (EC 2.7.1.107), encoded by fig|525280.3.peg.778.
- CTP + 1,2-diisopentadecanoyl-sn-glycerol 3-phosphate <=> PPi + H+ + CDP-1,2-diisopentadecanoylglycerol in the cytosol_0. isopentadecanoyl-phosphatidate cytidylyltransferase (EC 2.7.7.41), encoded by fig|525280.3.peg.1089.
- H2O + H+ + Biuret <=> CO2 + NH3 + Urea in the cytosol_0. Biuret amidohydrolase (EC 3.5.1.84), encoded by fig|525280.3.peg.1124.
- ATP + 1,2-Diacyl-sn-glycerol dioctadec-11-enoyl <=> ADP + 1,2-dioctadec-11-enoyl-sn-glycerol 3-phosphate in the cytosol_0. diacylglycerol kinase (n-C18:1) (EC 2.7.1.107), encoded by fig|525280.3.peg.778.